NAD metabolism in Escherichia coli ED1a
Subsystem of AGORA2 Escherichia coli ED1a, a genome-scale metabolic model of Escherichia coli ED1a, version 2.01. It holds 20 reactions and 29 genes.

1. L-aspartate oxidase (ASPO1), EC 1.4.3.16
   L-aspartate + H2O + O2 => Hydrogen peroxide + Ammonium + Oxaloacetate  (cytosol)
   Genes: ECED1_RS15230 or WP_001094471.1

2. L-aspartate oxidase (ASPO5), EC 1.4.3.16
   L-aspartate + Fumarate => H+ + Iminoaspartate + Succinate  (cytosol)

3. quinolinate synthase (QULNS), EC 4.1.99.-
   Dihydroxyacetone phosphate + Iminoaspartate => 2 H2O + phosphate + quinolinate(2-)  (cytosol)
   Genes: 585397.9.718.peg

4. Nicotinate-Nucleotide Diphosphorylase (Carboxylating) (NNDPR), EC 2.4.2.19
   2 H+ + 5-Phospho-alpha-D-ribose 1-diphosphate + quinolinate(2-) => CO2 + Nicotinate D-ribonucleotide + Diphosphate  (cytosol)
   Genes: 585397.9.115.peg

5. Nicotinate-Nucleotide Adenylyltransferase (NNATr), EC 2.7.7.1, 2.7.7.18
   ATP + H+ + Nicotinate D-ribonucleotide => Deamino-NAD+ + Diphosphate  (cytosol)
   Genes: 585397.9.640.peg

6. NAD synthase (nh3) (NADS1), EC 6.3.1.5, 6.3.5.1
   ATP + Deamino-NAD+ + Ammonium => AMP + H+ + NAD+ + Diphosphate  (cytosol)
   Genes: 585397.9.1961.peg

7. NAD Synthase (Glutamine-Hydrolysing) (NADS2), EC 6.3.5.1
   ATP + Deamino-NAD+ + L-glutamine + H2O => AMP + L-glutamate + H+ + NAD+ + Diphosphate  (cytosol)
   Genes: WP_000970169.1

8. Nicotinate-nucleotide dimethylbenzimidazole phosphoribosyltransferase (NNDMBRT), EC 2.4.2.21
   5,6-Dimethylbenzimidazole + Nicotinate D-ribonucleotide => N1-(5-Phospho-alpha-D-ribosyl)-5,6-dimethylbenzimidazole + H+ + Nicotinate  (cytosol)
   Genes: ECED1_RS11795 or WP_001166160.1

9. NAPRTase (NAPRT), EC 2.4.2.11
   H+ + Nicotinate + 5-Phospho-alpha-D-ribose 1-diphosphate => Nicotinate D-ribonucleotide + Diphosphate  (cytosol)
   Genes: WP_001298298.1 or ECED1_RS04845

10. Nicotinate D-Ribonucleotide Phosphohydrolase (NT5C), EC 3.1.3.-, 3.1.3.5
   H2O + Nicotinate D-ribonucleotide => Nicotinate D-ribonucleoside + phosphate  (cytosol)
   Genes: ECED1_RS23420 or ECED1_RS02510 or WP_000226887.1

11. nucleotide phosphatase (NP1_r), EC 2.4.2.1
   H+ + Nicotinate + alpha-D-Ribose 1-phosphate <=> Nicotinate D-ribonucleoside + phosphate  (cytosol)
   Genes: ECED1_RS26460 or (WP_000224879.1 or WP_000283874.1)

12. L-aspartate oxidase (ASPO6), EC 1.4.3.16
   L-aspartate + O2 => Hydrogen peroxide + H+ + Iminoaspartate  (cytosol)
   Genes: 585397.9.3011.peg

13. NAD Kinase (NADK), EC 2.7.1.23
   ATP + NAD+ => ADP + H+ + NADP+  (cytosol)
   Genes: ECED1_RS15465

14. NAD kinase (dTTP) (NADK2), EC 2.7.1.23
   dTTP + NAD+ => dTDP + H+ + NADP+  (cytosol)
   Genes: ECED1_RS15465

15. NADP phosphatase (NADPPPS), EC 3.1.3.-, 3.1.3.1, 3.1.3.2
   H2O + NADP+ => NAD+ + phosphate  (cytosol)
   Genes: WP_001298457.1

16. nicotinamide-nucleotide adenylyltransferase (NMNAT), EC 2.7.7.1, 2.7.7.18
   ATP + H+ + NMN => NAD+ + Diphosphate  (cytosol)
   Genes: ECED1_RS26490 or ECED1_RS03150

17. NMN phosphatase (NMNPH), EC 3.1.3.2
   ADP + H+ + NMN => ATP + N-Ribosylnicotinamide  (cytosol)
   Genes: ECED1_RS26490 or ECED1_RS00120

18. Purine-Nucleoside Phosphorylase (PNP), EC 2.4.2.-, 2.4.2.1
   phosphate + N-Ribosylnicotinamide <=> H+ + Nicotinamide + alpha-D-Ribose 1-phosphate  (cytosol)
   Genes: ECED1_RS26460 or (WP_000224879.1 or WP_000283874.1)

19. nicotinamidase (NNAM), EC 3.5.1.19
   H2O + Nicotinamide => Nicotinate + Ammonium  (cytosol)
   Genes: ECED1_RS09990

20. NAD(P) transhydrogenase (B-specific) (THD1), EC 1.6.1.1
   NAD+ + NADPH <=> NADH + NADP+  (cytosol)
   Genes: (ECED1_RS23545 or WP_001120819.1) or ECED1_RS09125 or (ECED1_RS09120 or WP_000014031.1)

Genes: ECED1_RS15230, WP_001094471.1, 585397.9.3011.peg, ECED1_RS15465, WP_001298457.1, 585397.9.1961.peg, WP_000970169.1, WP_001298298.1, ECED1_RS04845, ECED1_RS26490, ECED1_RS03150, ECED1_RS00120, ECED1_RS09990, 585397.9.640.peg, ECED1_RS11795, WP_001166160.1, 585397.9.115.peg, ECED1_RS26460, WP_000224879.1, WP_000283874.1, ECED1_RS23420, ECED1_RS02510, WP_000226887.1, 585397.9.718.peg, ECED1_RS23545, WP_001120819.1, ECED1_RS09125, ECED1_RS09120, WP_000014031.1